Gut microbiome atlas model msp_0308: Peptidoglycan biosynthesis
Organism: [Clostridium] saccharolyticum 2 (metagenomic species pangenome msp_0308)
8 reactions.
The model file names no subsystems; reactions are grouped by the subsystem or pathway that their identifiers have in BiGG, VMH, KEGG or MetaCyc, so a group may be only a fragment of its pathway.

1. UDP-N-acetylmuramoyl-L-alanyl-D-glutamyl-L-lysine:alanyl-D-alanine, EC 6.3.2.10
   ATP + Ala-Ala + UDP-N-acetylmuramoyl-L-alanyl-D-glutamyl-L-lysine => ADP + Phosphate + H+ + UDP-N-acetylmuramoyl-L-alanyl-D-glutamyl-L-lysyl-D-alanyl-D-alanine  (cytosol)

2. UDP-N-acetylmuramoyl-L-alanyl-D-glutamyl-L-lysine:alanyl-D-alanine, EC 6.3.2.10
   ATP + Ala-Ala + UDP-N-acetylmuramoyl-L-alanyl-gamma-D-glutamyl-L-lysine => ADP + Phosphate + H+ + UDPMurAc(oyl-L-Ala-D-gamma-Glu-L-Lys-D-Ala-D-Ala)  (cytosol)

3. UDPMurAc(oyl-L-Ala-D-gamma-Glu-L-Lys-D-Ala-D-Ala):undecaprenyl-, EC 2.7.8.13
   Undecaprenylphosphate + UDPMurAc(oyl-L-Ala-D-gamma-Glu-L-Lys-D-Ala-D-Ala) <=> UMP + MurAc(oyl-L-Ala-D-gamma-Glu-L-Lys-D-Ala-D-Ala)-diphospho- undecaprenol  (cytosol)

4. UDPMurAc(oyl-L-Ala-D-gamma-Glu-L-Lys-D-Ala-D-Ala):undecaprenyl-, EC 2.7.8.13
   Undecaprenylphosphate + UDP-N-acetylmuramoyl-L-alanyl-D-glutamyl-6-carboxy-L-lysyl-D-alanyl- D-alanine <=> UMP + Undecaprenyl-diphospho-N-acetylmuramoyl-L-alanyl-D-glutamyl-meso-2-6-diaminopimeloyl-D-alanyl-D-alanine  (cytosol)

5. UDP-N-acetylglucosamine-N-acetylmuramyl-(pentapeptide)pyrophosphoryl-undecaprenol N-acetylglucosamine transferase, EC 2.4.1.227
   UDP-N-acetylglucosamine + Undecaprenyl-diphospho-N-acetylmuramoyl-L-alanyl-D-glutamyl-meso-2-6-diaminopimeloyl-D-alanyl-D-alanine <=> UDP + Undecaprenyl-diphospho-N-acetylmuramoyl--N-acetylglucosamine-L-ala-D-glu-meso-2-6-diaminopimeloyl-D-ala-D-ala  (cytosol)

6. UDP-N-acetylglucosamine-N-acetylmuramyl-(pentapeptide)pyrophosphoryl-undecaprenol N-acetylglucosamine transferase, EC 2.4.1.227
   UDP-N-acetylglucosamine + MurAc(oyl-L-Ala-D-gamma-Glu-L-Lys-D-Ala-D-Ala)-diphospho- undecaprenol <=> UDP + Undecaprenyl-diphospho-N-acetylmuramoyl-(N-acetylglucosamine)-L-alanyl-gamma-D-glutamyl-L-lysyl-D-alanyl-D-alanine  (cytosol)

7. Undecaprenyl-diphospho-N-acetylmuramoyl-(N-acetylglucosamine)-, EC 6.3.1.2
   ATP + NH3 + Undecaprenyl-diphospho-N-acetylmuramoyl-(N-acetylglucosamine)-L-alanyl-gamma-D-glutamyl-L-lysyl-D-alanyl-D-alanine => ADP + Phosphate + H+ + Undecaprenyl-diphospho-N-acetylmuramoyl-(N-acetylglucosamine)-L-alanyl-D-isoglutaminyl-L-lysyl-D-alanyl-D-alanine  (cytosol)

8. Undecaprenyl-diphosphate phosphohydrolase, EC 3.6.1.27
   H2O + Bactoprenyl diphosphate => Phosphate + H+ + Undecaprenylphosphate  (cytosol)